AGORA2 Escherichia coli 2741950: Glutathione metabolism
Organism: Escherichia coli 2741950
11 reactions and 22 genes.

1. Alanyl Aminopeptidase (Cys-Gly) (AMPTASECG), EC 3.4.11.1, 3.4.11.2, 3.4.11.23, 3.4.13.-, 3.4.13.18
   L-cysteinylglycine + H2O -> L-cysteine + Glycine  (cytosol)
   Genes: (WP_001018194.1 or EC2741950_RS02380) or EC2741950_RS24660 or EC2741950_RS14690 or EC2741950_RS06600 or EC2741950_RS02985 or EC2741950_RS06065 or EC2741950_RS15375 or (EC2741950_RS06065 or EC2741950_RS25255)

2. Gamma-Glutamylcysteine Synthetase (GLUCYS), EC 6.3.2.2
   ATP + L-cysteine + L-glutamate -> ADP + gamma-L-Glutamyl-L-cysteine + H+ + phosphate  (cytosol)
   Genes: EC2741950_RS16305 or WP_000611804.1 or WP_001130653.1

3. Glutathione Synthetase (GTHS), EC 6.3.2.3
   ATP + gamma-L-Glutamyl-L-cysteine + Glycine -> ADP + Reduced glutathione + H+ + phosphate  (cytosol)
   Genes: EC2741950_RS17595

4. Glutathione: 15-HPETE oxidoreductase (GOR)
   15(S)-HPETE(1-) + 2 Reduced glutathione <-> Oxidized glutathione + H2O + (15S)-15-Hydroxy-5,8,11-cis-13-trans-eicosatetraenoate  (cytosol)
   Genes: WP_001154168.1 or EC2741950_RS11140

5. glutathione disulfide reductase (GTHRD), EC 1.8.1.7
   2 Reduced glutathione + NADP+ <-> Oxidized glutathione + H+ + NADPH  (cytosol)
   Genes: EC2741950_RS09665

6. Glutathione Peroxidase (GTHP), EC 1.11.1.9
   2 Reduced glutathione + Hydrogen peroxide -> Oxidized glutathione + 2 H2O  (cytosol)
   Genes: (EC2741950_RS11140 or WP_001154168.1) or (EC2741950_RS11140 or WP_001154168.1)

7. 5-Oxoproline Amidohydrolase (ATP-Hydrolysing) (Ir) (OPAHir), EC 3.5.2.9
   5-oxoprolinate + ATP + 2 H2O -> ADP + L-glutamate + H+ + phosphate  (cytosol)
   Genes: EC2741950_RS17540 or WP_000105561.1

8. (5-Glutamyl)-peptide:amino-acid 5-glutamyltransferase (5GLUP5T1), EC 2.3.2.2
   L-3-Cyanoalanine + L-glutamate + H+ <-> gamma-Glutamyl-beta-cyanoalanine + H2O  (cytosol)
   Genes: WP_000595082.1 or EC2741950_RS20465

9. (5-Glutamyl)-peptide:amino-acid 5-glutamyltransferase (5GLUP5T2), EC 2.3.2.2
   L-3-Cyanoalanine + L-glutamate + 2 H+ -> gamma-Glutamyl-3-aminopropiononitrile + CO2 + H2O  (cytosol)
   Genes: EC2741950_RS20465 or WP_000595082.1

10. Gamma-glutamyltransferase (GGTA), EC 2.3.2.2
   L-cysteinylglycine + L-glutamate -> Reduced glutathione + H2O  (cytosol)
   Genes: WP_000595082.1 or EC2741950_RS20465

11. trypanothione:hydroperoxide oxidoreductase (TPTHOR)
   N1,N8-Bis(glutathionyl)spermidine + Hydroperoxide <-> H2O + ROH + Trypanothione disulfide  (cytosol)
   Genes: WP_001068682.1 or WP_000152290.1

Genes: WP_000595082.1, EC2741950_RS20465, WP_001018194.1, EC2741950_RS02380, EC2741950_RS24660, EC2741950_RS14690, EC2741950_RS06600, EC2741950_RS02985, EC2741950_RS06065, EC2741950_RS15375, EC2741950_RS25255, EC2741950_RS16305, WP_000611804.1, WP_001130653.1, WP_001154168.1, EC2741950_RS11140, EC2741950_RS09665, EC2741950_RS17595, EC2741950_RS17540, WP_000105561.1, WP_001068682.1, WP_000152290.1